Pathway: Metabolic pathways - Panthera leo (lion) (part 1 of 13)
KEGG pathway plez01100
Organism: Panthera leo (lion) (Eukaryotes > Animals > Mammals > Carnivora)
Genes are placed on KEGG's reference pathway by orthology. The organism may not use every step.
Class: Pathway map

## Fatty acid biosynthesis, elongation (module M00083, complete in this genome)
(1) Acetyl-[acyl-carrier protein] + Malonyl-[acyl-carrier protein] <=> Acetoacetyl-[acp]. Acetyl-[acyl-carrier protein] + Malonyl-[acyl-carrier protein] <=> Acetoacetyl-[acp] + CO2 + Acyl-carrier protein (R04355, EC 2.3.1.179, 2.3.1.85). Catalysed by fatty acid synthase, animal type: FASN (122206187); 3-oxoacyl-[acyl-carrier-protein] synthase II: OXSM (122230347).
(2) Acetoacetyl-[acp] <=> (3R)-3-Hydroxybutanoyl-[acyl-carrier protein]. (3R)-3-Hydroxybutanoyl-[acyl-carrier protein] + NADP+ <=> Acetoacetyl-[acp] + NADPH + H+ (R04533, EC 2.3.1.85, 1.1.1.-). Catalysed by fatty acid synthase, animal type: FASN; carbonyl reductase 4 / 3-oxoacyl-[acyl-carrier protein] reductase beta subunit: CBR4 (122217720).
(3) (3R)-3-Hydroxybutanoyl-[acyl-carrier protein] <=> But-2-enoyl-[acyl-carrier protein]. (3R)-3-Hydroxybutanoyl-[acyl-carrier protein] <=> But-2-enoyl-[acyl-carrier protein] + H2O (R04428, EC 2.3.1.85, 4.2.1.-). Catalysed by fatty acid synthase, animal type: FASN; 3-hydroxyacyl-thioester dehydratase, animal type: HTD2 (122214498).
(4) But-2-enoyl-[acyl-carrier protein] <=> Butyryl-[acp]. Butyryl-[acp] + NADP+ <=> But-2-enoyl-[acyl-carrier protein] + NADPH + H+ (R04430, EC 2.3.1.85, 1.3.1.-). Catalysed by fatty acid synthase, animal type: FASN; mitochondrial enoyl-[acyl-carrier protein] reductase / trans-2-enoyl-CoA reductase: MECR (122228554).
(5) Butyryl-[acp] + Malonyl-[acyl-carrier protein] <=> 3-Oxohexanoyl-[acp]. Butyryl-[acp] + Malonyl-[acyl-carrier protein] <=> 3-Oxohexanoyl-[acp] + CO2 + Acyl-carrier protein (R04952, EC 2.3.1.179, 2.3.1.85). Catalysed by fatty acid synthase, animal type: FASN; 3-oxoacyl-[acyl-carrier-protein] synthase II: OXSM.
(6) 3-Oxohexanoyl-[acp] <=> (3R)-3-Hydroxyhexanoyl-[acyl-carrier protein]. (3R)-3-Hydroxyhexanoyl-[acyl-carrier protein] + NADP+ <=> 3-Oxohexanoyl-[acp] + NADPH + H+ (R04953, EC 2.3.1.85, 1.1.1.-). Catalysed by fatty acid synthase, animal type: FASN; carbonyl reductase 4 / 3-oxoacyl-[acyl-carrier protein] reductase beta subunit: CBR4.
(7) (3R)-3-Hydroxyhexanoyl-[acyl-carrier protein] <=> trans-Hex-2-enoyl-[acp]. (3R)-3-Hydroxyhexanoyl-[acyl-carrier protein] <=> trans-Hex-2-enoyl-[acp] + H2O (R04954, EC 2.3.1.85, 4.2.1.-). Catalysed by fatty acid synthase, animal type: FASN; 3-hydroxyacyl-thioester dehydratase, animal type: HTD2.
(8) trans-Hex-2-enoyl-[acp] <=> Hexanoyl-[acp]. Hexanoyl-[acp] + NADP+ <=> trans-Hex-2-enoyl-[acp] + NADPH + H+ (R04956, EC 2.3.1.85, 1.3.1.-). Catalysed by fatty acid synthase, animal type: FASN; mitochondrial enoyl-[acyl-carrier protein] reductase / trans-2-enoyl-CoA reductase: MECR.
(9) Hexanoyl-[acp] + Malonyl-[acyl-carrier protein] <=> 3-Oxooctanoyl-[acp]. Hexanoyl-[acp] + Malonyl-[acyl-carrier protein] <=> 3-Oxooctanoyl-[acp] + CO2 + Acyl-carrier protein (R04957, EC 2.3.1.179, 2.3.1.85). Catalysed by fatty acid synthase, animal type: FASN; 3-oxoacyl-[acyl-carrier-protein] synthase II: OXSM.
(10) 3-Oxooctanoyl-[acp] <=> (3R)-3-Hydroxyoctanoyl-[acyl-carrier protein]. (3R)-3-Hydroxyoctanoyl-[acyl-carrier protein] + NADP+ <=> 3-Oxooctanoyl-[acp] + NADPH + H+ (R04536, EC 2.3.1.85, 1.1.1.-). Catalysed by fatty acid synthase, animal type: FASN; carbonyl reductase 4 / 3-oxoacyl-[acyl-carrier protein] reductase beta subunit: CBR4.
(11) (3R)-3-Hydroxyoctanoyl-[acyl-carrier protein] <=> trans-Oct-2-enoyl-[acp]. (3R)-3-Hydroxyoctanoyl-[acyl-carrier protein] <=> trans-Oct-2-enoyl-[acp] + H2O (R04537, EC 2.3.1.85, 4.2.1.-). Catalysed by fatty acid synthase, animal type: FASN; 3-hydroxyacyl-thioester dehydratase, animal type: HTD2.
(12) trans-Oct-2-enoyl-[acp] <=> Octanoyl-[acp]. Octanoyl-[acp] + NADP+ <=> trans-Oct-2-enoyl-[acp] + NADPH + H+ (R04959, EC 2.3.1.85, 1.3.1.-). Catalysed by fatty acid synthase, animal type: FASN; mitochondrial enoyl-[acyl-carrier protein] reductase / trans-2-enoyl-CoA reductase: MECR.
(13) Octanoyl-[acp] + Malonyl-[acyl-carrier protein] <=> 3-Oxodecanoyl-[acp]. Octanoyl-[acp] + Malonyl-[acyl-carrier protein] <=> 3-Oxodecanoyl-[acp] + CO2 + Acyl-carrier protein (R04960, EC 2.3.1.179, 2.3.1.85). Catalysed by fatty acid synthase, animal type: FASN; 3-oxoacyl-[acyl-carrier-protein] synthase II: OXSM.
(14) 3-Oxodecanoyl-[acp] <=> (3R)-3-Hydroxydecanoyl-[acyl-carrier protein]. (3R)-3-Hydroxydecanoyl-[acyl-carrier protein] + NADP+ <=> 3-Oxodecanoyl-[acp] + NADPH (R04534, EC 2.3.1.85, 1.1.1.-). Catalysed by fatty acid synthase, animal type: FASN; carbonyl reductase 4 / 3-oxoacyl-[acyl-carrier protein] reductase beta subunit: CBR4.
(15) (3R)-3-Hydroxydecanoyl-[acyl-carrier protein] <=> trans-Dec-2-enoyl-[acp]. (3R)-3-Hydroxydecanoyl-[acyl-carrier protein] <=> trans-Dec-2-enoyl-[acp] + H2O (R04535, EC 2.3.1.85, 4.2.1.-). Catalysed by fatty acid synthase, animal type: FASN; 3-hydroxyacyl-thioester dehydratase, animal type: HTD2.
(16) trans-Dec-2-enoyl-[acp] <=> Decanoyl-[acp]. Decanoyl-[acp] + NADP+ <=> trans-Dec-2-enoyl-[acp] + NADPH + H+ (R04962, EC 2.3.1.85, 1.3.1.-). Catalysed by fatty acid synthase, animal type: FASN; mitochondrial enoyl-[acyl-carrier protein] reductase / trans-2-enoyl-CoA reductase: MECR.
(17) Decanoyl-[acp] + Malonyl-[acyl-carrier protein] <=> 3-Oxododecanoyl-[acp]. Decanoyl-[acp] + Malonyl-[acyl-carrier protein] <=> 3-Oxododecanoyl-[acp] + CO2 + Acyl-carrier protein (R04963, EC 2.3.1.179, 2.3.1.85). Catalysed by fatty acid synthase, animal type: FASN; 3-oxoacyl-[acyl-carrier-protein] synthase II: OXSM.
(18) 3-Oxododecanoyl-[acp] <=> (3R)-3-Hydroxydodecanoyl-[acyl-carrier protein]. (3R)-3-Hydroxydodecanoyl-[acyl-carrier protein] + NADP+ <=> 3-Oxododecanoyl-[acp] + NADPH + H+ (R04964, EC 2.3.1.85, 1.1.1.-). Catalysed by fatty acid synthase, animal type: FASN; carbonyl reductase 4 / 3-oxoacyl-[acyl-carrier protein] reductase beta subunit: CBR4.
(19) (3R)-3-Hydroxydodecanoyl-[acyl-carrier protein] <=> trans-Dodec-2-enoyl-[acp]. (3R)-3-Hydroxydodecanoyl-[acyl-carrier protein] <=> trans-Dodec-2-enoyl-[acp] + H2O (R04965, EC 2.3.1.85, 4.2.1.-). Catalysed by fatty acid synthase, animal type: FASN; 3-hydroxyacyl-thioester dehydratase, animal type: HTD2.
(20) trans-Dodec-2-enoyl-[acp] <=> Dodecanoyl-[acyl-carrier protein]. Dodecanoyl-[acyl-carrier protein] + NADP+ <=> trans-Dodec-2-enoyl-[acp] + NADPH + H+ (R04725, EC 2.3.1.85, 1.3.1.-). Catalysed by fatty acid synthase, animal type: FASN; mitochondrial enoyl-[acyl-carrier protein] reductase / trans-2-enoyl-CoA reductase: MECR.
(21) Dodecanoyl-[acyl-carrier protein] + Malonyl-[acyl-carrier protein] <=> 3-Oxotetradecanoyl-[acp]. Dodecanoyl-[acyl-carrier protein] + Malonyl-[acyl-carrier protein] <=> 3-Oxotetradecanoyl-[acp] + CO2 + Acyl-carrier protein (R04726, EC 2.3.1.179, 2.3.1.85). Catalysed by fatty acid synthase, animal type: FASN; 3-oxoacyl-[acyl-carrier-protein] synthase II: OXSM.
(22) 3-Oxotetradecanoyl-[acp] <=> (3R)-3-Hydroxytetradecanoyl-[acyl-carrier protein]. (3R)-3-Hydroxytetradecanoyl-[acyl-carrier protein] + NADP+ <=> 3-Oxotetradecanoyl-[acp] + NADPH + H+ (R04566, EC 2.3.1.85, 1.1.1.-). Catalysed by fatty acid synthase, animal type: FASN; carbonyl reductase 4 / 3-oxoacyl-[acyl-carrier protein] reductase beta subunit: CBR4.
(23) (3R)-3-Hydroxytetradecanoyl-[acyl-carrier protein] <=> trans-Tetradec-2-enoyl-[acp]. (3R)-3-Hydroxytetradecanoyl-[acyl-carrier protein] <=> trans-Tetradec-2-enoyl-[acp] + H2O (R04568, EC 2.3.1.85, 4.2.1.-). Catalysed by fatty acid synthase, animal type: FASN; 3-hydroxyacyl-thioester dehydratase, animal type: HTD2.
(24) trans-Tetradec-2-enoyl-[acp] <=> Tetradecanoyl-[acp]. Tetradecanoyl-[acp] + NADP+ <=> trans-Tetradec-2-enoyl-[acp] + NADPH + H+ (R04967, EC 2.3.1.85, 1.3.1.-). Catalysed by fatty acid synthase, animal type: FASN; mitochondrial enoyl-[acyl-carrier protein] reductase / trans-2-enoyl-CoA reductase: MECR.
(25) Tetradecanoyl-[acp] + Malonyl-[acyl-carrier protein] <=> 3-Oxohexadecanoyl-[acp]. Tetradecanoyl-[acp] + Malonyl-[acyl-carrier protein] <=> 3-Oxohexadecanoyl-[acp] + CO2 + Acyl-carrier protein (R04968, EC 2.3.1.179, 2.3.1.85). Catalysed by fatty acid synthase, animal type: FASN; 3-oxoacyl-[acyl-carrier-protein] synthase II: OXSM.
(26) 3-Oxohexadecanoyl-[acp] <=> (3R)-3-Hydroxypalmitoyl-[acyl-carrier protein]. (3R)-3-Hydroxypalmitoyl-[acyl-carrier protein] + NADP+ <=> 3-Oxohexadecanoyl-[acp] + NADPH + H+ (R04543, EC 2.3.1.85, 1.1.1.-). Catalysed by fatty acid synthase, animal type: FASN; carbonyl reductase 4 / 3-oxoacyl-[acyl-carrier protein] reductase beta subunit: CBR4.
(27) (3R)-3-Hydroxypalmitoyl-[acyl-carrier protein] <=> trans-Hexadec-2-enoyl-[acp]. (3R)-3-Hydroxypalmitoyl-[acyl-carrier protein] <=> trans-Hexadec-2-enoyl-[acp] + H2O (R04544, EC 2.3.1.85, 4.2.1.-). Catalysed by fatty acid synthase, animal type: FASN; 3-hydroxyacyl-thioester dehydratase, animal type: HTD2.
(28) trans-Hexadec-2-enoyl-[acp] <=> Hexadecanoyl-[acp]. Hexadecanoyl-[acp] + NADP+ <=> trans-Hexadec-2-enoyl-[acp] + NADPH + H+ (R04970, EC 2.3.1.85, 1.3.1.-). Catalysed by fatty acid synthase, animal type: FASN; mitochondrial enoyl-[acyl-carrier protein] reductase / trans-2-enoyl-CoA reductase: MECR.

## beta-Oxidation (module M00087, complete in this genome)
(1) Palmitoyl-CoA <=> trans-Hexadec-2-enoyl-CoA. Palmitoyl-CoA + FAD <=> trans-Hexadec-2-enoyl-CoA + FADH2 (R01279, EC 1.3.3.6, 1.3.8.7, 1.3.8.8, 1.3.8.9). Catalysed by acyl-CoA oxidase: ACOX1 (122207307), ACOX3 (122218662); acyl-CoA dehydrogenase: ACADM (122227609); long-chain-acyl-CoA dehydrogenase: ACADL (122226576); very long chain acyl-CoA dehydrogenase: ACADVL (122206053).
(2) trans-Hexadec-2-enoyl-CoA <=> (S)-3-Hydroxyhexadecanoyl-CoA. (S)-3-Hydroxyhexadecanoyl-CoA <=> trans-Hexadec-2-enoyl-CoA + H2O (R04738, EC 4.2.1.17). Catalysed by enoyl-CoA hydratase: ECHS1 (122202570); enoyl-CoA hydratase / 3-hydroxyacyl-CoA dehydrogenase / 3,2-trans-enoyl-CoA isomerase: EHHADH (122198473); enoyl-CoA hydratase / long-chain 3-hydroxyacyl-CoA dehydrogenase: HADHA (122216536).
(3) (S)-3-Hydroxyhexadecanoyl-CoA <=> 3-Oxopalmitoyl-CoA. (S)-3-Hydroxyhexadecanoyl-CoA + NAD+ <=> 3-Oxopalmitoyl-CoA + NADH + H+ (R04737, EC 1.1.1.211, 1.1.1.35). Catalysed by 3-hydroxyacyl-CoA dehydrogenase: HADH (122217972); enoyl-CoA hydratase / 3-hydroxyacyl-CoA dehydrogenase / 3,2-trans-enoyl-CoA isomerase: EHHADH; enoyl-CoA hydratase / long-chain 3-hydroxyacyl-CoA dehydrogenase: HADHA.
(4) 3-Oxopalmitoyl-CoA <=> Tetradecanoyl-CoA + Acetyl-CoA. Tetradecanoyl-CoA + Acetyl-CoA <=> CoA + 3-Oxopalmitoyl-CoA (R03991, EC 2.3.1.16). Catalysed by acetyl-CoA acyltransferase 2: ACAA2 (122203408); acetyl-CoA acyltransferase: 122216203, HADHB (122216537); acetyl-CoA acyltransferase 1: ACAA1 (122229581).
(5) Tetradecanoyl-CoA <=> trans-Tetradec-2-enoyl-CoA. Tetradecanoyl-CoA + FAD <=> trans-Tetradec-2-enoyl-CoA + FADH2 (R03990, EC 1.3.3.6, 1.3.8.7, 1.3.8.8, 1.3.8.9). Catalysed by acyl-CoA oxidase: ACOX1, ACOX3; acyl-CoA dehydrogenase: ACADM; long-chain-acyl-CoA dehydrogenase: ACADL; very long chain acyl-CoA dehydrogenase: ACADVL.
(6) trans-Tetradec-2-enoyl-CoA <=> (S)-3-Hydroxytetradecanoyl-CoA. (S)-3-Hydroxytetradecanoyl-CoA <=> trans-Tetradec-2-enoyl-CoA + H2O (R04740, EC 4.2.1.17). Catalysed by enoyl-CoA hydratase: ECHS1; enoyl-CoA hydratase / 3-hydroxyacyl-CoA dehydrogenase / 3,2-trans-enoyl-CoA isomerase: EHHADH; enoyl-CoA hydratase / long-chain 3-hydroxyacyl-CoA dehydrogenase: HADHA.
(7) (S)-3-Hydroxytetradecanoyl-CoA <=> 3-Oxotetradecanoyl-CoA. (S)-3-Hydroxytetradecanoyl-CoA + NAD+ <=> 3-Oxotetradecanoyl-CoA + NADH (R04739, EC 1.1.1.211, 1.1.1.35). Catalysed by 3-hydroxyacyl-CoA dehydrogenase: HADH; enoyl-CoA hydratase / 3-hydroxyacyl-CoA dehydrogenase / 3,2-trans-enoyl-CoA isomerase: EHHADH; enoyl-CoA hydratase / long-chain 3-hydroxyacyl-CoA dehydrogenase: HADHA.
(8) 3-Oxotetradecanoyl-CoA <=> Lauroyl-CoA + Acetyl-CoA. Lauroyl-CoA + Acetyl-CoA <=> CoA + 3-Oxotetradecanoyl-CoA (R03858, EC 2.3.1.16). Catalysed by acetyl-CoA acyltransferase 2: ACAA2; acetyl-CoA acyltransferase: 122216203, HADHB; acetyl-CoA acyltransferase 1: ACAA1.
(9) Lauroyl-CoA <=> 2-trans-Dodecenoyl-CoA. Lauroyl-CoA + FAD <=> 2-trans-Dodecenoyl-CoA + FADH2 (R03857, EC 1.3.3.6, 1.3.8.7, 1.3.8.8). Catalysed by acyl-CoA oxidase: ACOX1, ACOX3; acyl-CoA dehydrogenase: ACADM; long-chain-acyl-CoA dehydrogenase: ACADL.
(10) 2-trans-Dodecenoyl-CoA <=> (S)-3-Hydroxydodecanoyl-CoA. (S)-3-Hydroxydodecanoyl-CoA <=> 2-trans-Dodecenoyl-CoA + H2O (R04170, EC 4.2.1.17). Catalysed by enoyl-CoA hydratase: ECHS1; enoyl-CoA hydratase / 3-hydroxyacyl-CoA dehydrogenase / 3,2-trans-enoyl-CoA isomerase: EHHADH; enoyl-CoA hydratase / long-chain 3-hydroxyacyl-CoA dehydrogenase: HADHA.
(11) (S)-3-Hydroxydodecanoyl-CoA <=> 3-Oxododecanoyl-CoA. (S)-3-Hydroxydodecanoyl-CoA + NAD+ <=> 3-Oxododecanoyl-CoA + NADH + H+ (R04741, EC 1.1.1.211, 1.1.1.35). Catalysed by 3-hydroxyacyl-CoA dehydrogenase: HADH; enoyl-CoA hydratase / 3-hydroxyacyl-CoA dehydrogenase / 3,2-trans-enoyl-CoA isomerase: EHHADH; enoyl-CoA hydratase / long-chain 3-hydroxyacyl-CoA dehydrogenase: HADHA.
(12) 3-Oxododecanoyl-CoA <=> Decanoyl-CoA + Acetyl-CoA. Decanoyl-CoA + Acetyl-CoA <=> CoA + 3-Oxododecanoyl-CoA (R04742, EC 2.3.1.16). Catalysed by acetyl-CoA acyltransferase 2: ACAA2; acetyl-CoA acyltransferase: 122216203, HADHB; acetyl-CoA acyltransferase 1: ACAA1.
(13) Decanoyl-CoA <=> trans-Dec-2-enoyl-CoA. Decanoyl-CoA + FAD <=> trans-Dec-2-enoyl-CoA + FADH2 (R04754, EC 1.3.3.6, 1.3.8.7, 1.3.8.8). Catalysed by acyl-CoA oxidase: ACOX1, ACOX3; acyl-CoA dehydrogenase: ACADM; long-chain-acyl-CoA dehydrogenase: ACADL.
(14) trans-Dec-2-enoyl-CoA <=> (S)-Hydroxydecanoyl-CoA. (S)-Hydroxydecanoyl-CoA <=> trans-Dec-2-enoyl-CoA + H2O (R04744, EC 4.2.1.17). Catalysed by enoyl-CoA hydratase: ECHS1; enoyl-CoA hydratase / 3-hydroxyacyl-CoA dehydrogenase / 3,2-trans-enoyl-CoA isomerase: EHHADH; enoyl-CoA hydratase / long-chain 3-hydroxyacyl-CoA dehydrogenase: HADHA.
(15) (S)-Hydroxydecanoyl-CoA <=> 3-Oxodecanoyl-CoA. (S)-Hydroxydecanoyl-CoA + NAD+ <=> 3-Oxodecanoyl-CoA + NADH + H+ (R04743, EC 1.1.1.211, 1.1.1.35). Catalysed by 3-hydroxyacyl-CoA dehydrogenase: HADH; enoyl-CoA hydratase / 3-hydroxyacyl-CoA dehydrogenase / 3,2-trans-enoyl-CoA isomerase: EHHADH; enoyl-CoA hydratase / long-chain 3-hydroxyacyl-CoA dehydrogenase: HADHA.
(16) 3-Oxodecanoyl-CoA <=> Octanoyl-CoA + Acetyl-CoA. Octanoyl-CoA + Acetyl-CoA <=> CoA + 3-Oxodecanoyl-CoA (R03778, EC 2.3.1.16). Catalysed by acetyl-CoA acyltransferase 2: ACAA2; acetyl-CoA acyltransferase: 122216203, HADHB; acetyl-CoA acyltransferase 1: ACAA1.
(17) Octanoyl-CoA <=> trans-Oct-2-enoyl-CoA. Octanoyl-CoA + FAD <=> trans-Oct-2-enoyl-CoA + FADH2 (R03777, EC 1.3.3.6, 1.3.8.7, 1.3.8.8). Catalysed by acyl-CoA oxidase: ACOX1, ACOX3; acyl-CoA dehydrogenase: ACADM; long-chain-acyl-CoA dehydrogenase: ACADL.
(18) trans-Oct-2-enoyl-CoA <=> (S)-3-Hydroxyoctanoyl-CoA. (S)-3-Hydroxyoctanoyl-CoA <=> trans-Oct-2-enoyl-CoA + H2O (R04746, EC 4.2.1.17). Catalysed by enoyl-CoA hydratase: ECHS1; enoyl-CoA hydratase / 3-hydroxyacyl-CoA dehydrogenase / 3,2-trans-enoyl-CoA isomerase: EHHADH; enoyl-CoA hydratase / long-chain 3-hydroxyacyl-CoA dehydrogenase: HADHA.
(19) (S)-3-Hydroxyoctanoyl-CoA <=> 3-Oxooctanoyl-CoA. (S)-3-Hydroxyoctanoyl-CoA + NAD+ <=> 3-Oxooctanoyl-CoA + NADH + H+ (R04745, EC 1.1.1.211, 1.1.1.35). Catalysed by 3-hydroxyacyl-CoA dehydrogenase: HADH; enoyl-CoA hydratase / 3-hydroxyacyl-CoA dehydrogenase / 3,2-trans-enoyl-CoA isomerase: EHHADH; enoyl-CoA hydratase / long-chain 3-hydroxyacyl-CoA dehydrogenase: HADHA.
(20) 3-Oxooctanoyl-CoA <=> Hexanoyl-CoA + Acetyl-CoA. Hexanoyl-CoA + Acetyl-CoA <=> CoA + 3-Oxooctanoyl-CoA (R04747, EC 2.3.1.16). Catalysed by acetyl-CoA acyltransferase 2: ACAA2; acetyl-CoA acyltransferase: 122216203, HADHB; acetyl-CoA acyltransferase 1: ACAA1.
(21) Hexanoyl-CoA <=> trans-Hex-2-enoyl-CoA. Hexanoyl-CoA + FAD <=> trans-Hex-2-enoyl-CoA + FADH2 (R04751, EC 1.3.3.6, 1.3.8.1, 1.3.8.5, 1.3.8.7, 1.3.8.8). Catalysed by acyl-CoA oxidase: ACOX1, ACOX3; butyryl-CoA dehydrogenase: ACADS (122203657); acyl-CoA dehydrogenase: ACADM; long-chain-acyl-CoA dehydrogenase: ACADL; short-chain 2-methylacyl-CoA dehydrogenase: ACADSB (122202513).
(22) trans-Hex-2-enoyl-CoA <=> (S)-Hydroxyhexanoyl-CoA. (S)-Hydroxyhexanoyl-CoA <=> trans-Hex-2-enoyl-CoA + H2O (R04749, EC 4.2.1.17). Catalysed by enoyl-CoA hydratase: ECHS1; enoyl-CoA hydratase / 3-hydroxyacyl-CoA dehydrogenase / 3,2-trans-enoyl-CoA isomerase: EHHADH; enoyl-CoA hydratase / long-chain 3-hydroxyacyl-CoA dehydrogenase: HADHA.
(23) (S)-Hydroxyhexanoyl-CoA <=> 3-Oxohexanoyl-CoA. (S)-Hydroxyhexanoyl-CoA + NAD+ <=> 3-Oxohexanoyl-CoA + NADH + H+ (R04748, EC 1.1.1.211, 1.1.1.35). Catalysed by 3-hydroxyacyl-CoA dehydrogenase: HADH; enoyl-CoA hydratase / 3-hydroxyacyl-CoA dehydrogenase / 3,2-trans-enoyl-CoA isomerase: EHHADH; enoyl-CoA hydratase / long-chain 3-hydroxyacyl-CoA dehydrogenase: HADHA.
(24) 3-Oxohexanoyl-CoA <=> Butanoyl-CoA + Acetyl-CoA. Acetyl-CoA + Butanoyl-CoA <=> CoA + 3-Oxohexanoyl-CoA (R01177, EC 2.3.1.16, 2.3.1.9). Catalysed by acetyl-CoA C-acetyltransferase: ACAT1 (122200057), ACAT2 (122220561); acetyl-CoA acyltransferase 2: ACAA2; acetyl-CoA acyltransferase: 122216203, HADHB; acetyl-CoA acyltransferase 1: ACAA1.
(25) Butanoyl-CoA <=> Crotonoyl-CoA. Butanoyl-CoA + FAD <=> FADH2 + Crotonoyl-CoA (R01175, EC 1.3.3.6, 1.3.8.1, 1.3.8.7). Catalysed by acyl-CoA oxidase: ACOX1, ACOX3; butyryl-CoA dehydrogenase: ACADS; acyl-CoA dehydrogenase: ACADM; short-chain 2-methylacyl-CoA dehydrogenase: ACADSB.
(26) Crotonoyl-CoA <=> (S)-3-Hydroxybutanoyl-CoA. (S)-3-Hydroxybutanoyl-CoA <=> Crotonoyl-CoA + H2O (R03026, EC 4.2.1.17). Catalysed by enoyl-CoA hydratase: ECHS1; enoyl-CoA hydratase / 3-hydroxyacyl-CoA dehydrogenase / 3,2-trans-enoyl-CoA isomerase: EHHADH; enoyl-CoA hydratase / long-chain 3-hydroxyacyl-CoA dehydrogenase: HADHA.
(27) (S)-3-Hydroxybutanoyl-CoA <=> Acetoacetyl-CoA. (S)-3-Hydroxybutanoyl-CoA + NAD+ <=> Acetoacetyl-CoA + NADH + H+ (R01975, EC 1.1.1.35). Catalysed by 3-hydroxyacyl-CoA dehydrogenase: HADH; enoyl-CoA hydratase / 3-hydroxyacyl-CoA dehydrogenase / 3,2-trans-enoyl-CoA isomerase: EHHADH.
(28) Acetoacetyl-CoA <=> Acetyl-CoA. 2 Acetyl-CoA <=> CoA + Acetoacetyl-CoA (R00238, EC 2.3.1.16, 2.3.1.9). Catalysed by acetyl-CoA C-acetyltransferase: ACAT1, ACAT2; acetyl-CoA acyltransferase 2: ACAA2; acetyl-CoA acyltransferase: 122216203, HADHB; acetyl-CoA acyltransferase 1: ACAA1.

## Fatty acid elongation in mitochondria (module M00085, complete in this genome)
(1) Acyl-CoA + Acetyl-CoA => 3-Oxoacyl-CoA. Acyl-CoA + Acetyl-CoA <=> CoA + 3-Oxoacyl-CoA (R00391, EC 2.3.1.16). Catalysed by acetyl-CoA acyltransferase 2: ACAA2; acetyl-CoA acyltransferase: 122216203, HADHB.
(2) 3-Oxoacyl-CoA => (3S)-3-Hydroxyacyl-CoA. (3S)-3-Hydroxyacyl-CoA + NAD+ <=> 3-Oxoacyl-CoA + NADH + H+ (R01778, EC 1.1.1.211, 1.1.1.35). Catalysed by 3-hydroxyacyl-CoA dehydrogenase: HADH; enoyl-CoA hydratase / long-chain 3-hydroxyacyl-CoA dehydrogenase: HADHA.
(3) (3S)-3-Hydroxyacyl-CoA => trans-2,3-Dehydroacyl-CoA. (3S)-3-Hydroxyacyl-CoA <=> trans-2,3-Dehydroacyl-CoA + H2O (R02685, EC 4.2.1.17). Catalysed by enoyl-CoA hydratase: ECHS1; enoyl-CoA hydratase / long-chain 3-hydroxyacyl-CoA dehydrogenase: HADHA.
(4) trans-2,3-Dehydroacyl-CoA => Acyl-CoA. Acyl-CoA + NADP+ <=> trans-2,3-Dehydroacyl-CoA + NADPH + H+ (R07162, EC 1.3.1.38). Catalysed by mitochondrial enoyl-[acyl-carrier protein] reductase / trans-2-enoyl-CoA reductase: MECR.
(5) From the substrate of step 1: Butanoyl-CoA + Acetyl-CoA <=> 3-Oxohexanoyl-CoA. Reaction R01177 (ACAT1, ACAT2, ACAA2, 122216203, HADHB, ACAA1), as in step 24 of module M00087.
(6) 3-Oxohexanoyl-CoA <=> (S)-Hydroxyhexanoyl-CoA. Reaction R04748 (HADH, EHHADH, HADHA), as in step 23 of module M00087.
(7) (S)-Hydroxyhexanoyl-CoA <=> trans-Hex-2-enoyl-CoA. Reaction R04749 (ECHS1, EHHADH, HADHA), as in step 22 of module M00087.
(8) trans-Hex-2-enoyl-CoA <=> Hexanoyl-CoA. trans-Hex-2-enoyl-CoA + NADPH + H+ <=> Hexanoyl-CoA + NADP+ (R06985, EC 1.3.1.38). Catalysed by mitochondrial enoyl-[acyl-carrier protein] reductase / trans-2-enoyl-CoA reductase: MECR.
(9) Hexanoyl-CoA + Acetyl-CoA <=> 3-Oxooctanoyl-CoA. Reaction R04747 (ACAA2, 122216203, HADHB, ACAA1), as in step 20 of module M00087.
(10) 3-Oxooctanoyl-CoA <=> (S)-3-Hydroxyoctanoyl-CoA. Reaction R04745 (HADH, EHHADH, HADHA), as in step 19 of module M00087.
(11) (S)-3-Hydroxyoctanoyl-CoA <=> trans-Oct-2-enoyl-CoA. Reaction R04746 (ECHS1, EHHADH, HADHA), as in step 18 of module M00087.
(12) trans-Oct-2-enoyl-CoA <=> Octanoyl-CoA. Octanoyl-CoA + NADP+ <=> trans-Oct-2-enoyl-CoA + NADPH + H+ (R03776, EC 1.3.1.38). Catalysed by mitochondrial enoyl-[acyl-carrier protein] reductase / trans-2-enoyl-CoA reductase: MECR.
(13) Octanoyl-CoA + Acetyl-CoA <=> 3-Oxodecanoyl-CoA. Reaction R03778 (ACAA2, 122216203, HADHB, ACAA1), as in step 16 of module M00087.
(14) 3-Oxodecanoyl-CoA <=> (S)-Hydroxydecanoyl-CoA. Reaction R04743 (HADH, EHHADH, HADHA), as in step 15 of module M00087.
(15) (S)-Hydroxydecanoyl-CoA <=> trans-Dec-2-enoyl-CoA. Reaction R04744 (ECHS1, EHHADH, HADHA), as in step 14 of module M00087.
(16) trans-Dec-2-enoyl-CoA <=> Decanoyl-CoA. Decanoyl-CoA + NADP+ <=> trans-Dec-2-enoyl-CoA + NADPH + H+ (R04753, EC 1.3.1.38). Catalysed by mitochondrial enoyl-[acyl-carrier protein] reductase / trans-2-enoyl-CoA reductase: MECR.
(17) Decanoyl-CoA + Acetyl-CoA <=> 3-Oxododecanoyl-CoA. Reaction R04742 (ACAA2, 122216203, HADHB, ACAA1), as in step 12 of module M00087.
(18) 3-Oxododecanoyl-CoA <=> (S)-3-Hydroxydodecanoyl-CoA. Reaction R04741 (HADH, EHHADH, HADHA), as in step 11 of module M00087.
(19) (S)-3-Hydroxydodecanoyl-CoA <=> 2-trans-Dodecenoyl-CoA. Reaction R04170 (ECHS1, EHHADH, HADHA), as in step 10 of module M00087.
(20) 2-trans-Dodecenoyl-CoA <=> Lauroyl-CoA. Lauroyl-CoA + NADP+ <=> 2-trans-Dodecenoyl-CoA + NADPH + H+ (R03856, EC 1.3.1.38). Catalysed by mitochondrial enoyl-[acyl-carrier protein] reductase / trans-2-enoyl-CoA reductase: MECR.
(21) Lauroyl-CoA + Acetyl-CoA <=> 3-Oxotetradecanoyl-CoA. Reaction R03858 (ACAA2, 122216203, HADHB, ACAA1), as in step 8 of module M00087.
(22) 3-Oxotetradecanoyl-CoA <=> (S)-3-Hydroxytetradecanoyl-CoA. Reaction R04739 (HADH, EHHADH, HADHA), as in step 7 of module M00087.
(23) (S)-3-Hydroxytetradecanoyl-CoA <=> trans-Tetradec-2-enoyl-CoA. Reaction R04740 (ECHS1, EHHADH, HADHA), as in step 6 of module M00087.
(24) trans-Tetradec-2-enoyl-CoA <=> Tetradecanoyl-CoA. Tetradecanoyl-CoA + NADP+ <=> trans-Tetradec-2-enoyl-CoA + NADPH + H+ (R03989, EC 1.3.1.38). Catalysed by mitochondrial enoyl-[acyl-carrier protein] reductase / trans-2-enoyl-CoA reductase: MECR.
(25) Tetradecanoyl-CoA + Acetyl-CoA <=> 3-Oxopalmitoyl-CoA. Reaction R03991 (ACAA2, 122216203, HADHB, ACAA1), as in step 4 of module M00087.
(26) 3-Oxopalmitoyl-CoA <=> (S)-3-Hydroxyhexadecanoyl-CoA. Reaction R04737 (HADH, EHHADH, HADHA), as in step 3 of module M00087.
(27) (S)-3-Hydroxyhexadecanoyl-CoA <=> trans-Hexadec-2-enoyl-CoA. Reaction R04738 (ECHS1, EHHADH, HADHA), as in step 2 of module M00087.
(28) trans-Hexadec-2-enoyl-CoA <=> Palmitoyl-CoA. Palmitoyl-CoA + NADP+ <=> trans-Hexadec-2-enoyl-CoA + NADPH + H+ (R01278, EC 1.3.1.38). Catalysed by mitochondrial enoyl-[acyl-carrier protein] reductase / trans-2-enoyl-CoA reductase: MECR.

## Citrate cycle (TCA cycle, Krebs cycle) (module M00009, complete in this genome)
(1) Acetyl-CoA + Oxaloacetate <=> Citrate. Citrate + CoA <=> Acetyl-CoA + H2O + Oxaloacetate (R00351, EC 2.3.3.1). Catalysed by citrate synthase: CS (122224699).
(2) Citrate <=> Isocitrate. Citrate <=> cis-Aconitate + H2O (R01325, EC 4.2.1.3). Catalysed by aconitate hydratase: ACO1 (122205241), ACO2 (122225177). Then: Isocitrate <=> cis-Aconitate + H2O (R01900, EC 4.2.1.3). Catalysed by aconitate hydratase: ACO1, ACO2. Alternatively: Citrate <=> Isocitrate (R01324, EC 4.2.1.3). Catalysed by aconitate hydratase: ACO1, ACO2.
(3) Isocitrate <=> 2-Oxoglutarate. Isocitrate + NADP+ <=> Oxalosuccinate + NADPH + H+ (R01899, EC 1.1.1.42). Catalysed by isocitrate dehydrogenase: IDH2 (122221606), IDH1 (122226563). Then: Oxalosuccinate <=> 2-Oxoglutarate + CO2 (R00268, EC 1.1.1.42). Catalysed by isocitrate dehydrogenase: IDH2, IDH1. Alternatively: Isocitrate + NADP+ <=> 2-Oxoglutarate + CO2 + NADPH + H+ (R00267, EC 1.1.1.42). Catalysed by isocitrate dehydrogenase: IDH2, IDH1. Alternatively: Isocitrate + NAD+ <=> 2-Oxoglutarate + CO2 + NADH + H+ (R00709, EC 1.1.1.41). Catalysed by isocitrate dehydrogenase (NAD+): IDH3G (122200639), IDH3B (122215741), IDH3A (122221493).
(4) 2-Oxoglutarate + Enzyme N6-(lipoyl)lysine => [Dihydrolipoyllysine-residue succinyltransferase] S-succinyldihydrolipoyllysine. 2-Oxoglutarate + Thiamin diphosphate <=> 3-Carboxy-1-hydroxypropyl-ThPP + CO2 (R00621, EC 1.2.4.2). Catalysed by 2-oxoglutarate dehydrogenase E1 component: OGDHL (122202540), OGDH (122205138). Then: 3-Carboxy-1-hydroxypropyl-ThPP + Enzyme N6-(lipoyl)lysine <=> [Dihydrolipoyllysine-residue succinyltransferase] S-succinyldihydrolipoyllysine + Thiamin diphosphate (R03316, EC 1.2.4.2). Catalysed by 2-oxoglutarate dehydrogenase E1 component: OGDHL, OGDH. Alternatively: 2-Oxoglutarate + Enzyme N6-(lipoyl)lysine <=> [Dihydrolipoyllysine-residue succinyltransferase] S-succinyldihydrolipoyllysine + CO2 (R01700, EC 1.2.4.2). Catalysed by 2-oxoglutarate dehydrogenase E1 component: OGDHL, OGDH.
(5) [Dihydrolipoyllysine-residue succinyltransferase] S-succinyldihydrolipoyllysine => Succinyl-CoA + Enzyme N6-(dihydrolipoyl)lysine. Succinyl-CoA + Enzyme N6-(dihydrolipoyl)lysine <=> CoA + [Dihydrolipoyllysine-residue succinyltransferase] S-succinyldihydrolipoyllysine (R02570, EC 2.3.1.61). Catalysed by 2-oxoglutarate dehydrogenase E2 component (dihydrolipoamide succinyltransferase): DLST (122222940).
(6) Enzyme N6-(dihydrolipoyl)lysine <=> Enzyme N6-(lipoyl)lysine. Enzyme N6-(dihydrolipoyl)lysine + NAD+ <=> Enzyme N6-(lipoyl)lysine + NADH + H+ (R07618, EC 1.8.1.4). Catalysed by dihydrolipoyl dehydrogenase: DLD (122206182).
(7) Succinyl-CoA <=> Succinate. GTP + Succinate + CoA <=> GDP + Orthophosphate + Succinyl-CoA (R00432, EC 6.2.1.4). Catalysed by succinyl-CoA synthetase alpha subunit: SUCLG1 (122216258); succinyl-CoA synthetase beta subunit: SUCLA2 (122207276), SUCLG2 (122214543). Alternatively: ITP + Succinate + CoA <=> IDP + Orthophosphate + Succinyl-CoA (R00727, EC 6.2.1.4). Catalysed by succinyl-CoA synthetase alpha subunit: SUCLG1; succinyl-CoA synthetase beta subunit: SUCLA2, SUCLG2.
(8) Succinate <=> Fumarate. Quinone + Succinate <=> Hydroquinone + Fumarate (R02164, EC 1.3.5.1). Catalysed by succinate dehydrogenase (ubiquinone) flavoprotein subunit: SDHA (122228775); succinate dehydrogenase (ubiquinone) iron-sulfur subunit: SDHB (122227145); succinate dehydrogenase (ubiquinone) cytochrome b560 subunit: SDHC (122211407); succinate dehydrogenase (ubiquinone) membrane anchor subunit: SDHD (122199192).
(9) Fumarate <=> (S)-Malate. (S)-Malate <=> Fumarate + H2O (R01082, EC 4.2.1.2). Catalysed by fumarate hydratase, class II: FH (122212148).
(10) (S)-Malate <=> Oxaloacetate. (S)-Malate + NAD+ <=> Oxaloacetate + NADH + H+ (R00342, EC 1.1.1.37). Catalysed by malate dehydrogenase: MDH1 (122216113); malate dehydrogenase: MDH2 (122209616).

## Pentose phosphate pathway (Pentose phosphate cycle) (module M00004, complete in this genome)
(1) beta-D-Glucose 6-phosphate <=> D-Glucono-1,5-lactone 6-phosphate. beta-D-Glucose 6-phosphate + NADP+ <=> D-Glucono-1,5-lactone 6-phosphate + NADPH + H+ (R02736, EC 1.1.1.363, 1.1.1.49). Catalysed by glucose-6-phosphate 1-dehydrogenase: G6PD (122218381); hexose-6-phosphate dehydrogenase: H6PD (122226347). Alternatively: beta-D-Glucose 6-phosphate + NAD+ <=> D-Glucono-1,5-lactone 6-phosphate + NADH + H+ (R10907, EC 1.1.1.363). Catalysed by glucose-6-phosphate 1-dehydrogenase: G6PD.
(2) D-Glucono-1,5-lactone 6-phosphate <=> 6-Phospho-D-gluconate. D-Glucono-1,5-lactone 6-phosphate + H2O <=> 6-Phospho-D-gluconate (R02035, EC 3.1.1.31). Catalysed by 6-phosphogluconolactonase: PGLS (122214150); hexose-6-phosphate dehydrogenase: H6PD.
(3) 6-Phospho-D-gluconate <=> D-Ribulose 5-phosphate. 6-Phospho-D-gluconate + NADP+ <=> D-Ribulose 5-phosphate + CO2 + NADPH + H+ (R01528, EC 1.1.1.44). Catalysed by 6-phosphogluconate dehydrogenase: PGD (122228624). Alternatively: 6-Phospho-D-gluconate + NAD+ <=> D-Ribulose 5-phosphate + CO2 + NADH + H+ (R10221, EC 1.1.1.343). Catalysed by 6-phosphogluconate dehydrogenase: PGD.
(4) D-Ribulose 5-phosphate <=> D-Xylulose 5-phosphate (R01529, EC 5.1.3.1). Catalysed by ribulose-phosphate 3-epimerase: RPE (122226573).
(5) From the product of step 3: D-Ribulose 5-phosphate <=> D-Ribose 5-phosphate. D-Ribose 5-phosphate <=> D-Ribulose 5-phosphate (R01056, EC 5.3.1.6). Catalysed by ribose 5-phosphate isomerase A: RPIA (122216308).
(6) D-Ribose 5-phosphate + D-Xylulose 5-phosphate <=> Sedoheptulose 7-phosphate + D-Glyceraldehyde 3-phosphate. Sedoheptulose 7-phosphate + D-Glyceraldehyde 3-phosphate <=> D-Ribose 5-phosphate + D-Xylulose 5-phosphate (R01641, EC 2.2.1.1). Catalysed by transketolase: TKT (122214454), TKTL2 (122217734).
(7) Sedoheptulose 7-phosphate + D-Glyceraldehyde 3-phosphate <=> D-Erythrose 4-phosphate + D-Fructose 6-phosphate (R08575, EC 2.2.1.2). Catalysed by transaldolase: TALDO1 (122199649).
(8) D-Erythrose 4-phosphate + D-Xylulose 5-phosphate <=> D-Fructose 6-phosphate + D-Glyceraldehyde 3-phosphate. D-Fructose 6-phosphate + D-Glyceraldehyde 3-phosphate <=> D-Erythrose 4-phosphate + D-Xylulose 5-phosphate (R01067, EC 2.2.1.1). Catalysed by transketolase: TKT, TKTL2.
(9) D-Fructose 6-phosphate <=> alpha-D-Glucose 6-phosphate. alpha-D-Glucose 6-phosphate <=> D-Fructose 6-phosphate (R13199, EC 5.3.1.9). Catalysed by glucose-6-phosphate isomerase: GPI (122207713).
(10) alpha-D-Glucose 6-phosphate <=> beta-D-Glucose 6-phosphate (R02739, EC 5.3.1.9). Catalysed by glucose-6-phosphate isomerase: GPI.
